A KEGG organism pathway
Organism: Asticcacaulis sp. ZE23SCel15 (Prokaryotes > Bacteria > Alphaproteobacteria > Asticcacaulis)
Projected from a reference pathway through KEGG orthologs, so not all of it need apply to this organism.

Reaction sequence 1
1) ADP => dADP. dADP + Thioredoxin disulfide + H2O <=> Thioredoxin + ADP (R02017, EC 1.17.4.1). Catalysed by ribonucleoside-diphosphate reductase alpha chain: Q1W73_02755, Q1W73_11920; ribonucleoside-diphosphate reductase beta chain: Q1W73_02650.
2) dADP <=> dATP. ATP + dADP <=> ADP + dATP (R01137, EC 2.7.4.6). Catalysed by nucleoside-diphosphate kinase: ndk (Q1W73_11865).
3) New starting compound: GDP => dGDP. dGDP + Thioredoxin disulfide + H2O <=> GDP + Thioredoxin (R02019, EC 1.17.4.1). Catalysed by ribonucleoside-diphosphate reductase alpha chain: Q1W73_02755, Q1W73_11920; ribonucleoside-diphosphate reductase beta chain: Q1W73_02650.
4) dGDP <=> dGTP. ATP + dGDP <=> ADP + dGTP (R01857, EC 2.7.4.6). Catalysed by nucleoside-diphosphate kinase: ndk.
5) New starting compound: CDP => dCDP. dCDP + Thioredoxin disulfide + H2O <=> Thioredoxin + CDP (R02024, EC 1.17.4.1). Catalysed by ribonucleoside-diphosphate reductase alpha chain: Q1W73_02755, Q1W73_11920; ribonucleoside-diphosphate reductase beta chain: Q1W73_02650.
6) dCDP <=> dCTP. ATP + dCDP <=> ADP + dCTP (R02326, EC 2.7.4.6). Catalysed by nucleoside-diphosphate kinase: ndk.
7) New starting compound: UDP <=> dUDP. dUDP + Thioredoxin disulfide + H2O <=> Thioredoxin + UDP (R02018, EC 1.17.4.1). Catalysed by ribonucleoside-diphosphate reductase alpha chain: Q1W73_02755, Q1W73_11920; ribonucleoside-diphosphate reductase beta chain: Q1W73_02650.
8) dUDP <=> dUTP. ATP + dUDP <=> ADP + dUTP (R02331, EC 2.7.4.6). Catalysed by nucleoside-diphosphate kinase: ndk.

Reaction sequence 2
1) UDP <=> dUDP. Reaction R02018 (Q1W73_02755, Q1W73_11920, Q1W73_02650), as in step 7 of reaction sequence 1.
2) dUDP <=> dUTP. Reaction R02331 (ndk), as in step 8 of reaction sequence 1.
3) dUTP => dUMP. dUTP + H2O <=> dUMP + Diphosphate (R02100, EC 3.6.1.23). Catalysed by dUTP diphosphatase: dut (Q1W73_05765).
4) dUMP => dTMP. dUMP + 5,10-Methylenetetrahydrofolate <=> Dihydrofolate + dTMP (R02101, EC 2.1.1.45). Catalysed by thymidylate synthase: Q1W73_09575.
5) dTMP => dTDP. ATP + dTMP <=> ADP + dTDP (R02094, EC 2.7.4.9). Catalysed by dTMP kinase: tmk (Q1W73_13240).
6) dTDP <=> dTTP. ATP + dTDP <=> ADP + dTTP (R02093, EC 2.7.4.6). Catalysed by nucleoside-diphosphate kinase: ndk.

Reaction sequence 3
1) IMP => Xanthosine 5'-phosphate. IMP + NAD+ + H2O <=> Xanthosine 5'-phosphate + NADH + H+ (R01130, EC 1.1.1.205). Catalysed by IMP dehydrogenase: guaB (Q1W73_11640).
2) Xanthosine 5'-phosphate => GMP. ATP + Xanthosine 5'-phosphate + Ammonia <=> AMP + Diphosphate + GMP (R01230, EC 6.3.5.2). Catalysed by GMP synthase (glutamine-hydrolysing): guaA (Q1W73_11655). Alternatively: ATP + Xanthosine 5'-phosphate + L-Glutamine + H2O <=> AMP + Diphosphate + GMP + L-Glutamate (R01231, EC 6.3.5.2). Catalysed by GMP synthase (glutamine-hydrolysing): guaA.
3) GMP <=> GDP. ATP + GMP <=> ADP + GDP (R00332, EC 2.7.4.8). Catalysed by guanylate kinase: gmk (Q1W73_11805).
4) GDP <=> GTP. ATP + GDP <=> ADP + GTP (R00330, EC 2.7.4.6). Catalysed by nucleoside-diphosphate kinase: ndk.

Reaction sequence 4
1) UMP <=> UDP. ATP + UMP <=> ADP + UDP (R00158, EC 2.7.4.22). Catalysed by uridylate kinase: pyrH (Q1W73_14055).
2) UDP <=> UTP. ATP + UDP <=> ADP + UTP (R00156, EC 2.7.4.6). Catalysed by nucleoside-diphosphate kinase: ndk.
3) UTP => CTP. ATP + UTP + Ammonia <=> ADP + Orthophosphate + CTP (R00571, EC 6.3.4.2). Catalysed by CTP synthase: Q1W73_12940. Alternatively: ATP + UTP + L-Glutamine + H2O <=> ADP + Orthophosphate + CTP + L-Glutamate (R00573, EC 6.3.4.2). Catalysed by CTP synthase: Q1W73_12940.
4) CTP <=> CDP. ATP + CDP <=> ADP + CTP (R00570, EC 2.7.4.6). Catalysed by nucleoside-diphosphate kinase: ndk.

Reaction sequence 5 (genes listed for only part of it)
1) AMP => IMP. Reaction R00181. No gene is listed for this step.
2) IMP => Inosine. IMP + H2O <=> Inosine + Orthophosphate (R01126, EC 3.1.3.5). Catalysed by 5'/3'-nucleotidase: surE (Q1W73_14500).
3) From the substrate of step 1: AMP => Adenosine. AMP + H2O <=> Adenosine + Orthophosphate (R00183, EC 3.1.3.5). Catalysed by 5'/3'-nucleotidase: surE.
4) Adenosine => Inosine. Adenosine + H2O <=> Inosine + Ammonia (R01560, EC 3.5.4.4). Catalysed by purine-nucleoside/S-methyl-5'-thioadenosine phosphorylase / adenosine deaminase: pgeF (Q1W73_14605).
5) Inosine <=> Hypoxanthine. Inosine + Orthophosphate <=> Hypoxanthine + alpha-D-Ribose 1-phosphate (R01863, EC 2.4.2.1). Catalysed by purine-nucleoside/S-methyl-5'-thioadenosine phosphorylase / adenosine deaminase: pgeF.
6) Hypoxanthine => Xanthine. Hypoxanthine + NAD+ + H2O <=> Xanthine + NADH + H+ (R01768, EC 1.17.1.4). Catalysed by xanthine dehydrogenase YagR molybdenum-binding subunit: paoC (Q1W73_03315); xanthine dehydrogenase YagS FAD-binding subunit: Q1W73_03310; xanthine dehydrogenase YagT iron-sulfur-binding subunit: paoA (Q1W73_03305).
7) Xanthine => Urate. Xanthine + NAD+ + H2O <=> Urate + NADH + H+ (R02103, EC 1.17.1.4). Catalysed by xanthine dehydrogenase YagR molybdenum-binding subunit: paoC; xanthine dehydrogenase YagS FAD-binding subunit: Q1W73_03310; xanthine dehydrogenase YagT iron-sulfur-binding subunit: paoA.

Reaction sequence 6
1) IMP => N6-(1,2-Dicarboxyethyl)-AMP. GTP + IMP + L-Aspartate <=> GDP + Orthophosphate + N6-(1,2-Dicarboxyethyl)-AMP (R01135, EC 6.3.4.4). Catalysed by adenylosuccinate synthase: Q1W73_06005.
2) N6-(1,2-Dicarboxyethyl)-AMP => AMP. N6-(1,2-Dicarboxyethyl)-AMP <=> Fumarate + AMP (R01083, EC 4.3.2.2). Catalysed by adenylosuccinate lyase: purB (Q1W73_11325).
3) AMP <=> ADP. ATP + AMP <=> 2 ADP (R00127, EC 2.7.4.3). Catalysed by adenylate kinase: Q1W73_10850.
4) ADP <=> ATP. ATP + NDP <=> ADP + Nucleoside triphosphate (R00331, EC 2.7.4.6). Catalysed by nucleoside-diphosphate kinase: ndk.

Reaction sequence 7 (genes listed for only part of it)
1) GMP => Guanosine. GMP + H2O <=> Guanosine + Orthophosphate (R01227, EC 3.1.3.5). Catalysed by 5'/3'-nucleotidase: surE.
2) Guanosine <=> Guanine. Guanosine + Orthophosphate <=> Guanine + alpha-D-Ribose 1-phosphate (R02147, EC 2.4.2.1). Catalysed by purine-nucleoside/S-methyl-5'-thioadenosine phosphorylase / adenosine deaminase: pgeF.
3) Guanine => Xanthine. Reaction R01676. No gene is listed for this step.
4) Xanthine => Urate. Reaction R02103 (paoC, Q1W73_03310, paoA), as in step 7 of reaction sequence 5.

Further reactions
- AMP => Adenine. AMP + H2O <=> Adenine + D-Ribose 5-phosphate (R00182, EC 3.2.2.4). Catalysed by AMP nucleosidase: Q1W73_02680.
- Adenine <=> AMP. AMP + Diphosphate <=> Adenine + 5-Phospho-alpha-D-ribose 1-diphosphate (R00190, EC 2.4.2.7). Catalysed by adenine phosphoribosyltransferase: Q1W73_14650.
- Adenine => Hypoxanthine. Adenine + H2O <=> Hypoxanthine + Ammonia (R01244, EC 3.5.4.2). Catalysed by adenine deaminase: Q1W73_15490.
- Hypoxanthine => IMP. IMP + Diphosphate <=> Hypoxanthine + 5-Phospho-alpha-D-ribose 1-diphosphate (R01132, EC 2.4.2.8). Catalysed by hypoxanthine phosphoribosyltransferase: Q1W73_00170.
- dGTP => Deoxyguanosine. dGTP + H2O <=> Deoxyguanosine + Triphosphate (R01856, EC 3.1.5.1). Catalysed by dGTPase: Q1W73_14550, Q1W73_14930.
- dGMP => Deoxyguanosine. dGMP + H2O <=> Deoxyguanosine + Orthophosphate (R01968, EC 3.1.3.5, 3.1.3.89). Catalysed by 5'/3'-nucleotidase: surE; 5'-nucleotidase: Q1W73_11465.
- Guanine => GMP. GMP + Diphosphate <=> Guanine + 5-Phospho-alpha-D-ribose 1-diphosphate (R01229, EC 2.4.2.8). Catalysed by hypoxanthine phosphoribosyltransferase: Q1W73_00170.
- dGMP <=> dGDP. ATP + dGMP <=> ADP + dGDP (R02090, EC 2.7.4.8). Catalysed by guanylate kinase: gmk.
- Uracil => UMP. UMP + Diphosphate <=> Uracil + 5-Phospho-alpha-D-ribose 1-diphosphate (R00966, EC 2.4.2.9). Catalysed by uracil phosphoribosyltransferase: upp (Q1W73_11905).
- UMP => Uridine. UMP + H2O <=> Uridine + Orthophosphate (R00963, EC 3.1.3.5). Catalysed by 5'/3'-nucleotidase: surE.
- CMP => Cytidine. CMP + H2O <=> Cytidine + Orthophosphate (R00511, EC 3.1.3.5). Catalysed by 5'/3'-nucleotidase: surE.
- CMP <=> CDP. ATP + CMP <=> ADP + CDP (R00512, EC 2.7.4.25). Catalysed by CMP/dCMP kinase: cmk (Q1W73_05385).
- dUMP => dUDP. ATP + dUMP <=> ADP + dUDP (R02098, EC 2.7.4.9). Catalysed by dTMP kinase: tmk.
- dUMP => Deoxyuridine. dUMP + H2O <=> Deoxyuridine + Orthophosphate (R02102, EC 3.1.3.5, 3.1.3.89). Catalysed by 5'/3'-nucleotidase: surE; 5'-nucleotidase: Q1W73_11465.
- dCMP => Deoxycytidine. dCMP + H2O <=> Deoxycytidine + Orthophosphate (R01664, EC 3.1.3.5, 3.1.3.89). Catalysed by 5'/3'-nucleotidase: surE; 5'-nucleotidase: Q1W73_11465.
- dCMP <=> dCDP. ATP + dCMP <=> ADP + dCDP (R01665, EC 2.7.4.25). Catalysed by CMP/dCMP kinase: cmk.
- dCTP => dUTP. dCTP + H2O <=> dUTP + Ammonia (R02325, EC 3.5.4.13). Catalysed by dCTP deaminase: Q1W73_01890.
- dTMP => Thymidine. dTMP + H2O <=> Thymidine + Orthophosphate (R01569, EC 3.1.3.5, 3.1.3.89). Catalysed by 5'/3'-nucleotidase: surE; 5'-nucleotidase: Q1W73_11465.
- dTTP => dTMP. dTTP + H2O <=> dTMP + Diphosphate (R11323, EC 3.6.1.9, 3.6.1.-). Catalysed by nucleoside triphosphate diphosphatase: mazG (Q1W73_13260); nucleoside triphosphate pyrophosphatase: Q1W73_04775, Q1W73_17295.
- Adenosine <=> Adenine. Adenosine + Orthophosphate <=> Adenine + alpha-D-Ribose 1-phosphate (R01561, EC 2.4.2.1). Catalysed by purine-nucleoside/S-methyl-5'-thioadenosine phosphorylase / adenosine deaminase: pgeF.
- Xanthine => Xanthosine 5'-phosphate. Xanthosine 5'-phosphate + Diphosphate <=> Xanthine + 5-Phospho-alpha-D-ribose 1-diphosphate (R02142, EC 2.4.2.8). Catalysed by hypoxanthine phosphoribosyltransferase: Q1W73_00170.
- Xanthosine 5'-phosphate => Xanthosine. Xanthosine 5'-phosphate + H2O <=> Xanthosine + Orthophosphate (R02719, EC 3.1.3.5). Catalysed by 5'/3'-nucleotidase: surE.
- ATP => AMP. ATP + H2O <=> AMP + Diphosphate (R00087, EC 3.6.1.9). Catalysed by nucleoside triphosphate diphosphatase: mazG.
- GTP => GMP. GTP + H2O <=> GMP + Diphosphate (R00426, EC 3.6.1.9). Catalysed by nucleoside triphosphate diphosphatase: mazG.
- UTP => UMP. UTP + H2O <=> UMP + Diphosphate (R00662, EC 3.6.1.9, 3.6.1.-). Catalysed by nucleoside triphosphate diphosphatase: mazG; nucleoside triphosphate pyrophosphatase: Q1W73_04775, Q1W73_17295.
- CTP => CMP. CTP + H2O <=> CMP + Diphosphate (R00515, EC 3.6.1.9, 3.6.1.-). Catalysed by nucleoside triphosphate diphosphatase: mazG; nucleoside triphosphate pyrophosphatase: Q1W73_04775, Q1W73_17295.
- XTP => Xanthosine 5'-phosphate. XTP + H2O <=> Xanthosine 5'-phosphate + Diphosphate (R02720, EC 3.6.1.66). Catalysed by XTP/dITP diphosphohydrolase: rdgB (Q1W73_05815).
- dIDP <=> dITP. ATP + dIDP <=> ADP + dITP (R03530, EC 2.7.4.6). Catalysed by nucleoside-diphosphate kinase: ndk.
- dITP => 2'-Deoxyinosine 5'-phosphate. dITP + H2O <=> 2'-Deoxyinosine 5'-phosphate + Diphosphate (R03531, EC 3.6.1.66). Catalysed by XTP/dITP diphosphohydrolase: rdgB.
- 2'-Deoxyinosine 5'-phosphate => Deoxyinosine. 2'-Deoxyinosine 5'-phosphate + H2O <=> Deoxyinosine + Orthophosphate (R12958, EC 3.1.3.5, 3.1.3.89). Catalysed by 5'/3'-nucleotidase: surE; 5'-nucleotidase: Q1W73_11465.
- IDP <=> ITP. ATP + IDP <=> ADP + ITP (R00722, EC 2.7.4.6). Catalysed by nucleoside-diphosphate kinase: ndk.
- dAMP <=> dADP. ATP + dAMP <=> ADP + dADP (R01547, EC 2.7.4.3). Catalysed by adenylate kinase: Q1W73_10850.
- dAMP => Deoxyadenosine. dAMP + H2O <=> Deoxyadenosine + Orthophosphate (R02088, EC 3.1.3.5, 3.1.3.89). Catalysed by 5'/3'-nucleotidase: surE; 5'-nucleotidase: Q1W73_11465.

This pathway is Nucleotide metabolism - Asticcacaulis sp. ZE23SCel15.
KEGG pathway asti01232
Class: Pathway map

Modules complete in this genome
- Adenine ribonucleotide biosynthesis, IMP => ADP,ATP (M00049)
- Guanine ribonucleotide biosynthesis, IMP => GDP,GTP (M00050)
- Pyrimidine ribonucleotide biosynthesis, UMP => UDP/UTP,CDP/CTP (M00052)
- Deoxyribonucleotide biosynthesis, ADP/GDP/CDP/UDP => dATP/dGTP/dCTP/dUTP (M00053)
- Pyrimidine deoxyribonucleotide biosynthesis, UDP => dTTP (M00938)
- Adenine ribonucleotide degradation, AMP => Urate (M00958)
